Glutamate metabolism in Enterobacter cloacae subsp cloacae ATCC 13047
Subsystem of EMBL GEMs Enterobacter cloacae subsp cloacae ATCC 13047, a genome-scale metabolic model of Enterobacter cloacae subsp cloacae ATCC 13047. It holds 6 reactions and 8 genes.
The model file names no subsystems; reactions are grouped by the subsystem or pathway that their identifiers have in BiGG, VMH, KEGG or MetaCyc, so a group may be only a fragment of its pathway.

- L-Glutamine + H2O => L-Glutamate + Ammonium in the periplasm. Glutaminase (EC 6.3.5.5), encoded by YP_003612957.1.
- ATP + L-Glutamate + Ammonium => ADP + L-Glutamine + H+ + Phosphate in the cytosol. Glutamine synthetase (EC 6.3.1.2), encoded by YP_003612722.1 or YP_003615582.1.
- L-Glutamine + H2O => L-Glutamate + Ammonium in the cytosol. Glutaminase (EC 6.3.5.5), encoded by YP_003612001.1 or YP_003612491.1.
- L-Glutamate + H2O + Nicotinamide adenine dinucleotide => 2-Oxoglutarate + H+ + Nicotinamide adenine dinucleotide - reduced + Ammonium in the cytosol. Glutamate dehydrogenase  NAD (EC 1.4.1.4), encoded by YP_003612952.1.
- L-Glutamate + H2O + Nicotinamide adenine dinucleotide phosphate <=> 2-Oxoglutarate + H+ + Nicotinamide adenine dinucleotide phosphate - reduced + Ammonium in the cytosol. Glutamate dehydrogenase (NADP) (EC 1.4.1.4), encoded by YP_003612952.1.
- 2-Oxoglutarate + L-Glutamine + H+ + Nicotinamide adenine dinucleotide phosphate - reduced => 2 L-Glutamate + Nicotinamide adenine dinucleotide phosphate in the cytosol. Glutamate synthase (NADPH) (EC 1.4.1.13), encoded by YP_003615079.1 and YP_003615080.1.

Genes: YP_003612722.1, YP_003615582.1, YP_003612952.1, YP_003612001.1, YP_003612491.1, YP_003612957.1, YP_003615079.1, YP_003615080.1